GCA_900475675.1 (dienerlab/2026_strain_course), a genome-scale metabolic model of an organism or community that the file does not name: subsystems with one or two reactions (part 3 of 3)

proline to cytochrome bo oxidase electron transfer
- 2 H+ + NADH + 4-Hydroxy-L-glutamate <-> H2O + NAD + L-4-Hydroxyglutamatesemialdehyde in the cytosol. L-erythro-4-Hydroxyglutamate:NAD+ oxidoreductase (EC 1.2.1.88), encoded by LS483403_1_545.

cyclohexanol degradation
- H2O + NADP + 6-Oxohexanoate <-> 2 H+ + NADPH + Adipate in the cytosol. 6-Oxohexanoate:NADP oxidoreductase (EC 1.2.1.4), encoded by LS483403_1_648.

nylon-6 oligomer degradation
- H2O + NADP + 6-Oxohexanoate <-> 2 H+ + NADPH + Adipate in the cytosol. 6-Oxohexanoate:NADP oxidoreductase (EC 1.2.1.4), encoded by LS483403_1_648.

conversion of succinate to propanoate
- Methylmalonyl-CoA -> CO2 + Propionyl-CoA in the cytosol. Methylmalonyl-CoA carboxy-lyase (EC 4.1.1.9), encoded by LS483403_1_287.
- H+ + L-methylmalonyl-CoA -> CO2 + Propionyl-CoA in the cytosol. methylmalonyl-CoA carboxy-lyase (EC 4.1.1.9), encoded by LS483403_1_287.

clavulanate biosynthesis
- Glyceraldehyde3-phosphate + L-Arginine -> Phosphate + H+ + L-N2-(2-Carboxyethyl)arginine in the cytosol. rxn03762 (EC 2.5.1.66), encoded by LS483403_1_612.

4-aminobenzoate biosynthesis
- ADC -> H+ + Pyruvate + ABEE in the cytosol. 4-amino-4-deoxychorismate pyruvate-lyase (EC 4.1.3.38), encoded by LS483403_1_1386.

4-aminobenzoate biosynthesis II
- ADC -> H+ + Pyruvate + ABEE in the cytosol. 4-amino-4-deoxychorismate pyruvate-lyase (EC 4.1.3.38), encoded by LS483403_1_1386.

PYR-TO-BUT-NADPH
- 2 H+ + NADPH + Acetoacetyl-CoA -> NADP + 3-Hydroxybutanoyl-CoA in the cytosol. (S)-3-Hydroxybutanoyl-CoA:NADP+ oxidoreductase (EC 1.1.1.36), encoded by LS483403_1_286.

benzoyl-CoA degradation III (anaerobic)
- NAD + 2-Hydroxycyclohexane-1-carboxyl-CoA <-> H+ + NADH + 2-Oxocyclohexane-1-carbonyl-CoA in the cytosol. rxn03864 (EC 1.1.1.-), encoded by LS483403_1_596.

4-coumarate degradation (anaerobic)
- H2O + NAD + Vanillin -> 2 H+ + NADH + Vanillate in the cytosol. vanillin:NAD oxidoreductase (EC 1.2.1.67), encoded by LS483403_1_545 or LS483403_1_648.
- H2O + NAD + Protocatechualdehyde <-> H+ + NADH + Protocatechuate in the cytosol. Vanillin: NAD oxidoreductase (34dhbald) (EC 1.2.1.67), encoded by LS483403_1_545 or LS483403_1_648.

4-coumarate degradation (aerobic)
- H2O + NAD + Vanillin -> 2 H+ + NADH + Vanillate in the cytosol. vanillin:NAD oxidoreductase (EC 1.2.1.67), encoded by LS483403_1_545 or LS483403_1_648.
- H2O + NAD + Protocatechualdehyde <-> H+ + NADH + Protocatechuate in the cytosol. Vanillin: NAD oxidoreductase (34dhbald) (EC 1.2.1.67), encoded by LS483403_1_545 or LS483403_1_648.

trans-caffeate degradation (aerobic)
- H2O + NAD + Vanillin -> 2 H+ + NADH + Vanillate in the cytosol. vanillin:NAD oxidoreductase (EC 1.2.1.67), encoded by LS483403_1_545 or LS483403_1_648.
- H2O + NAD + Protocatechualdehyde <-> H+ + NADH + Protocatechuate in the cytosol. Vanillin: NAD oxidoreductase (34dhbald) (EC 1.2.1.67), encoded by LS483403_1_545 or LS483403_1_648.

mycothiol oxidation
- NAD + 2 Mycothiol <-> H+ + NADH + Mycothione in the cytosol. mycothiol:NAD+ oxidoreductase (EC 1.8.1.15), encoded by LS483403_1_759.
- NADP + 2 Mycothiol <-> H+ + NADPH + Mycothione in the cytosol. mycothiol:NADP+ oxidoreductase (EC 1.8.1.15), encoded by LS483403_1_759.

sulfoacetaldehyde degradation II
- H2O + NAD + Sulfoacetaldehyde <-> 2 H+ + NADH + Sulfoacetate in the cytosol. sulfoacetaldehyde:NAD+ oxidoreductase (EC 1.2.1.73), encoded by LS483403_1_545.

putrescine degradation II
- H2O + NADP + gamma-glutamyl-gamma-butyraldehyde -> 2 H+ + NADPH + gamma-Glutamyl-GABA in the cytosol. gamma-glutamyl-gamma aminobutyric acid dehydrogenase (EC 1.2.1.99), encoded by LS483403_1_545 or LS483403_1_648.

candicidin biosynthesis
- Acetyl-CoA + carboxybiotin -> Malonyl-CoA + BIOT in the cytosol. Acetyl-CoA carbon-dioxide ligase (EC 2.1.3.15), encoded by LS483403_1_291 and LS483403_1_292.
- Acetyl-CoA + Carboxybiotin-carboxyl-carrier protein -> Malonyl-CoA + Holo-[carboxylase] in the cytosol. Acetyl-CoA:carbon-dioxide ligase (ADP-forming) (EC 2.1.3.15), encoded by LS483403_1_291 and LS483403_1_292.

mupirocin biosynthesis
- Malonyl-CoA + ACP -> CoA + Malonyl-acyl-carrierprotein- in the cytosol. Malonyl-CoA:[acyl-carrier-protein] S-malonyltransferase (EC 2.3.1.85, 2.3.1.86), encoded by LS483403_1_1127 or LS483403_1_1300 or LS483403_1_1582 or LS483403_1_285 or LS483403_1_286.
- Acetyl-CoA + dTDP-4-amino-4,6-dideoxy-D-galactose -> H+ + CoA + dTDP-4-acetamido-4,6-dideoxy-D-galactose in the cytosol. dTDP-4-amino-4,6-dideoxy-D-glucose acetyltransferase (EC 2.3.1.39), encoded by LS483403_1_285.

bryostatin biosynthesis
- Malonyl-CoA + ACP -> CoA + Malonyl-acyl-carrierprotein- in the cytosol. Malonyl-CoA:[acyl-carrier-protein] S-malonyltransferase (EC 2.3.1.85, 2.3.1.86), encoded by LS483403_1_1127 or LS483403_1_1300 or LS483403_1_1582 or LS483403_1_285 or LS483403_1_286.

pederin biosynthesis
- Malonyl-CoA + ACP -> CoA + Malonyl-acyl-carrierprotein- in the cytosol. Malonyl-CoA:[acyl-carrier-protein] S-malonyltransferase (EC 2.3.1.85, 2.3.1.86), encoded by LS483403_1_1127 or LS483403_1_1300 or LS483403_1_1582 or LS483403_1_285 or LS483403_1_286.

PWY-8438
- Malonyl-CoA + ACP -> CoA + Malonyl-acyl-carrierprotein- in the cytosol. Malonyl-CoA:[acyl-carrier-protein] S-malonyltransferase (EC 2.3.1.85, 2.3.1.86), encoded by LS483403_1_1127 or LS483403_1_1300 or LS483403_1_1582 or LS483403_1_285 or LS483403_1_286.

mycobactin biosynthesis
- Malonyl-CoA + ACP -> CoA + Malonyl-acyl-carrierprotein- in the cytosol. Malonyl-CoA:[acyl-carrier-protein] S-malonyltransferase (EC 2.3.1.85, 2.3.1.86), encoded by LS483403_1_1127 or LS483403_1_1300 or LS483403_1_1582 or LS483403_1_285 or LS483403_1_286.

glycerol degradation I
- Glycerol [cytosol] <-> Glycerol [extracellular space]. glycerol transport in/out via diffusion reversible, no gene assigned.

S-methyl-5-thio-alpha-D-ribose 1-phosphate degradation II
- O-Acetyl-L-serine + H2S2O3 + trdrd -> H+ + Acetate + L-Cysteine + trdox + Sulfite in the cytosol. O3-acetyl-L-serine:thiosulfate 2-amino-2-carboxyethyltransferase (reducing, L-cysteine-forming) (EC 2.5.1.47), encoded by LS483403_1_380.

S-methyl-5-thio-alpha-D-ribose 1-phosphate degradation III
- O-Acetyl-L-serine + H2S2O3 + trdrd -> H+ + Acetate + L-Cysteine + trdox + Sulfite in the cytosol. O3-acetyl-L-serine:thiosulfate 2-amino-2-carboxyethyltransferase (reducing, L-cysteine-forming) (EC 2.5.1.47), encoded by LS483403_1_380.

L-glutamate biosynthesis V
- 2 H+ + 2-Oxoglutarate + L-Glutamine + 2 Reducedferredoxin -> 2 L-Glutamate + 2 Oxidizedferredoxin in the cytosol. L-Glutamate:ferredoxin oxidoreductase (transaminating) (EC 1.4.7.1), encoded by LS483403_1_1542.

photosynthesis light reactions
- H+ + NADP + 2 Reducedferredoxin -> NADPH + 2 Oxidizedferredoxin in the cytosol. Ferredoxin:NADP+ oxidoreductase (EC 1.18.1.2), encoded by LS483403_1_1008.

NADPH to cytochrome c oxidase via plastocyanin
- H+ + NADP + 2 Reducedferredoxin -> NADPH + 2 Oxidizedferredoxin in the cytosol. Ferredoxin:NADP+ oxidoreductase (EC 1.18.1.2), encoded by LS483403_1_1008.

very long chain fatty acid biosynthesis I
- NADP + (R)-3-Hydroxyacyl-CoA <-> H+ + NADPH + 3-Oxoacyl-CoA in the cytosol. (3R)-3-Hydroxyacyl-CoA:NADP+ oxidoreductase (EC 1.1.1.36), no gene assigned.

galactolipid biosynthesis II
- UDP-glucose + 1,2-Diacyl-sn-glycerol <-> UDP + Glcbeta1->3acyl2Gro in the cytosol. UDPglucose:1,2-diacylglycerol 3-D-glucosyltransferase (EC 2.4.1.337), encoded by LS483403_1_1255 or LS483403_1_1256.
- UDP-galactose + MGDG <-> UDP + DGDG in the cytosol. rxn06700 (EC 2.4.1.241), encoded by LS483403_1_1255.

alpha-diglucosyldiacylglycerol biosynthesis
- UDP-glucose + 1,2-Diacyl-sn-glycerol <-> UDP + Glcbeta1->3acyl2Gro in the cytosol. UDPglucose:1,2-diacylglycerol 3-D-glucosyltransferase (EC 2.4.1.337), encoded by LS483403_1_1255 or LS483403_1_1256.
- UDP-glucose + 1,2-Diacyl-3-O-(alpha-D-glucopyranosyl)-sn-glycerol <-> UDP + Glcalpha1->2Glcalpha1->3acyl2Gro in the cytosol. UDP-glucose:1,2-diacyl-3-O-(alpha-D-glucopyranosyl)-sn-glycerol (1->2) glucosyltransferase (EC 2.4.1.208), encoded by LS483403_1_1256.

type IV lipoteichoic acid biosynthesis (S. pneumoniae)
- UDP-glucose + 1,2-Diacyl-sn-glycerol <-> UDP + Glcbeta1->3acyl2Gro in the cytosol. UDPglucose:1,2-diacylglycerol 3-D-glucosyltransferase (EC 2.4.1.337), encoded by LS483403_1_1255 or LS483403_1_1256.

L-selenocysteine biosynthesis I (bacteria)
- ATP + L-Serine + tRNA(Ser) <-> PPi + 2 H+ + AMP + L-Seryl-tRNA(Ser) in the cytosol. L-Serine:tRNA(Ser) ligase (AMP-forming) (EC 6.1.1.11), encoded by LS483403_1_293.

queuosine biosynthesis
- Base Q + tRNA guanine <-> H+ + Guanine + tRNA queuine in the cytosol. tRNA-guanine:queuine tRNA-ribosyltransferase (EC 2.4.2.29), encoded by LS483403_1_1631.

queuosine biosynthesis II (queuine salvage)
- Base Q + tRNA guanine <-> H+ + Guanine + tRNA queuine in the cytosol. tRNA-guanine:queuine tRNA-ribosyltransferase (EC 2.4.2.29), encoded by LS483403_1_1631.

queuosine biosynthesis III (queuosine salvage)
- Base Q + tRNA guanine <-> H+ + Guanine + tRNA queuine in the cytosol. tRNA-guanine:queuine tRNA-ribosyltransferase (EC 2.4.2.29), encoded by LS483403_1_1631.

tetrapyrrole biosynthesis I (from glutamate)
- ATP + L-Glutamate + tRNA-Glu -> PPi + H+ + AMP + L-Glutamyl-tRNA-Glu in the cytosol. L-Glutamate:tRNA(Glu) ligase (AMP-forming) (EC 6.1.1.17), encoded by LS483403_1_1609.

beta myrcene degradation
- H2O + NAD + Geranial <-> 2 H+ + NADH + Geranic acid in the cytosol. rxn07875 (EC 1.2.1.86), encoded by LS483403_1_545.

enterobacterial common antigen biosynthesis
- UDP-N-acetylglucosamine + Undecaprenylphosphate <-> UMP + Undecaprenyl diphospho N-acetyl-glucosamine in the cytosol. UDP-N-acetyl-D-glucosamine:undecaprenyl-phosphate N-acetyl-D-glucosamine phosphotransferase (EC 2.7.8.33), encoded by LS483403_1_254.

Escherichia coli serotype O:86 O antigen biosynthesis
- UDP-N-acetylglucosamine + Undecaprenylphosphate <-> UMP + Undecaprenyl diphospho N-acetyl-glucosamine in the cytosol. UDP-N-acetyl-D-glucosamine:undecaprenyl-phosphate N-acetyl-D-glucosamine phosphotransferase (EC 2.7.8.33), encoded by LS483403_1_254.

Escherichia coli serotype O:104 O antigen biosynthesis
- UDP-N-acetylglucosamine + Undecaprenylphosphate <-> UMP + Undecaprenyl diphospho N-acetyl-glucosamine in the cytosol. UDP-N-acetyl-D-glucosamine:undecaprenyl-phosphate N-acetyl-D-glucosamine phosphotransferase (EC 2.7.8.33), encoded by LS483403_1_254.

Escherichia coli serotype O:9a O antigen biosynthesis
- UDP-N-acetylglucosamine + Undecaprenylphosphate <-> UMP + Undecaprenyl diphospho N-acetyl-glucosamine in the cytosol. UDP-N-acetyl-D-glucosamine:undecaprenyl-phosphate N-acetyl-D-glucosamine phosphotransferase (EC 2.7.8.33), encoded by LS483403_1_254.

Salmonella enterica serotype O:54 O antigen biosynthesis
- UDP-N-acetylglucosamine + Undecaprenylphosphate <-> UMP + Undecaprenyl diphospho N-acetyl-glucosamine in the cytosol. UDP-N-acetyl-D-glucosamine:undecaprenyl-phosphate N-acetyl-D-glucosamine phosphotransferase (EC 2.7.8.33), encoded by LS483403_1_254.

Escherichia coli serotype O:77/Salmonella enterica serotype O:6,14 O antigen biosynthesis
- UDP-N-acetylglucosamine + Undecaprenylphosphate <-> UMP + Undecaprenyl diphospho N-acetyl-glucosamine in the cytosol. UDP-N-acetyl-D-glucosamine:undecaprenyl-phosphate N-acetyl-D-glucosamine phosphotransferase (EC 2.7.8.33), encoded by LS483403_1_254.

Salmonella enterica serotype O:18 O antigen biosynthesis
- UDP-N-acetylglucosamine + Undecaprenylphosphate <-> UMP + Undecaprenyl diphospho N-acetyl-glucosamine in the cytosol. UDP-N-acetyl-D-glucosamine:undecaprenyl-phosphate N-acetyl-D-glucosamine phosphotransferase (EC 2.7.8.33), encoded by LS483403_1_254.

Escherichia coli serotype O:85/Salmonella enterica serotype O:17 O antigen biosynthesis
- UDP-N-acetylglucosamine + Undecaprenylphosphate <-> UMP + Undecaprenyl diphospho N-acetyl-glucosamine in the cytosol. UDP-N-acetyl-D-glucosamine:undecaprenyl-phosphate N-acetyl-D-glucosamine phosphotransferase (EC 2.7.8.33), encoded by LS483403_1_254.

Salmonella enterica serotype O:6,7 O antigen biosynthesis
- UDP-N-acetylglucosamine + Undecaprenylphosphate <-> UMP + Undecaprenyl diphospho N-acetyl-glucosamine in the cytosol. UDP-N-acetyl-D-glucosamine:undecaprenyl-phosphate N-acetyl-D-glucosamine phosphotransferase (EC 2.7.8.33), encoded by LS483403_1_254.

Escherichia coli serotype O:15 O antigen biosynthesis
- UDP-N-acetylglucosamine + Undecaprenylphosphate <-> UMP + Undecaprenyl diphospho N-acetyl-glucosamine in the cytosol. UDP-N-acetyl-D-glucosamine:undecaprenyl-phosphate N-acetyl-D-glucosamine phosphotransferase (EC 2.7.8.33), encoded by LS483403_1_254.

Escherichia coli serotype O:7 O antigen biosynthesis
- UDP-N-acetylglucosamine + Undecaprenylphosphate <-> UMP + Undecaprenyl diphospho N-acetyl-glucosamine in the cytosol. UDP-N-acetyl-D-glucosamine:undecaprenyl-phosphate N-acetyl-D-glucosamine phosphotransferase (EC 2.7.8.33), encoded by LS483403_1_254.

Escherichia coli serotype O:8 O antigen biosynthesis
- UDP-N-acetylglucosamine + Undecaprenylphosphate <-> UMP + Undecaprenyl diphospho N-acetyl-glucosamine in the cytosol. UDP-N-acetyl-D-glucosamine:undecaprenyl-phosphate N-acetyl-D-glucosamine phosphotransferase (EC 2.7.8.33), encoded by LS483403_1_254.

Escherichia coli serotype O:55/Salmonella enterica serotype O:50 O antigen biosynthesis
- UDP-N-acetylglucosamine + Undecaprenylphosphate <-> UMP + Undecaprenyl diphospho N-acetyl-glucosamine in the cytosol. UDP-N-acetyl-D-glucosamine:undecaprenyl-phosphate N-acetyl-D-glucosamine phosphotransferase (EC 2.7.8.33), encoded by LS483403_1_254.

Escherichia coli serotype O:56 O antigen biosynthesis
- UDP-N-acetylglucosamine + Undecaprenylphosphate <-> UMP + Undecaprenyl diphospho N-acetyl-glucosamine in the cytosol. UDP-N-acetyl-D-glucosamine:undecaprenyl-phosphate N-acetyl-D-glucosamine phosphotransferase (EC 2.7.8.33), encoded by LS483403_1_254.

Escherichia coli serotype O:107 O antigen biosynthesis
- UDP-N-acetylglucosamine + Undecaprenylphosphate <-> UMP + Undecaprenyl diphospho N-acetyl-glucosamine in the cytosol. UDP-N-acetyl-D-glucosamine:undecaprenyl-phosphate N-acetyl-D-glucosamine phosphotransferase (EC 2.7.8.33), encoded by LS483403_1_254.

Escherichia coli serotype O:117 O antigen biosynthesis
- UDP-N-acetylglucosamine + Undecaprenylphosphate <-> UMP + Undecaprenyl diphospho N-acetyl-glucosamine in the cytosol. UDP-N-acetyl-D-glucosamine:undecaprenyl-phosphate N-acetyl-D-glucosamine phosphotransferase (EC 2.7.8.33), encoded by LS483403_1_254.

Escherichia coli serotype O:111/Salmonella enterica serotype O:35 O antigen biosynthesis
- UDP-N-acetylglucosamine + Undecaprenylphosphate <-> UMP + Undecaprenyl diphospho N-acetyl-glucosamine in the cytosol. UDP-N-acetyl-D-glucosamine:undecaprenyl-phosphate N-acetyl-D-glucosamine phosphotransferase (EC 2.7.8.33), encoded by LS483403_1_254.

Escherichia coli serotype O:128 O antigen biosynthesis
- UDP-N-acetylglucosamine + Undecaprenylphosphate <-> UMP + Undecaprenyl diphospho N-acetyl-glucosamine in the cytosol. UDP-N-acetyl-D-glucosamine:undecaprenyl-phosphate N-acetyl-D-glucosamine phosphotransferase (EC 2.7.8.33), encoded by LS483403_1_254.

Escherichia coli serotype O:157/Salmonella enterica serotype O:30 O antigen biosynthesis
- UDP-N-acetylglucosamine + Undecaprenylphosphate <-> UMP + Undecaprenyl diphospho N-acetyl-glucosamine in the cytosol. UDP-N-acetyl-D-glucosamine:undecaprenyl-phosphate N-acetyl-D-glucosamine phosphotransferase (EC 2.7.8.33), encoded by LS483403_1_254.

Escherichia coli serotype O:152 O antigen biosynthesis
- UDP-N-acetylglucosamine + Undecaprenylphosphate <-> UMP + Undecaprenyl diphospho N-acetyl-glucosamine in the cytosol. UDP-N-acetyl-D-glucosamine:undecaprenyl-phosphate N-acetyl-D-glucosamine phosphotransferase (EC 2.7.8.33), encoded by LS483403_1_254.

Salmonella enterica serotype O:13 O antigen biosynthesis
- UDP-N-acetylglucosamine + Undecaprenylphosphate <-> UMP + Undecaprenyl diphospho N-acetyl-glucosamine in the cytosol. UDP-N-acetyl-D-glucosamine:undecaprenyl-phosphate N-acetyl-D-glucosamine phosphotransferase (EC 2.7.8.33), encoded by LS483403_1_254.

Escherichia coli serotype O:127 O antigen biosynthesis
- UDP-N-acetylglucosamine + Undecaprenylphosphate <-> UMP + Undecaprenyl diphospho N-acetyl-glucosamine in the cytosol. UDP-N-acetyl-D-glucosamine:undecaprenyl-phosphate N-acetyl-D-glucosamine phosphotransferase (EC 2.7.8.33), encoded by LS483403_1_254.

Shigella boydii serotype 6 O antigen biosynthesis
- UDP-N-acetylglucosamine + Undecaprenylphosphate <-> UMP + Undecaprenyl diphospho N-acetyl-glucosamine in the cytosol. UDP-N-acetyl-D-glucosamine:undecaprenyl-phosphate N-acetyl-D-glucosamine phosphotransferase (EC 2.7.8.33), encoded by LS483403_1_254.

Escherichia coli serotype O:169 O antigen biosynthesis
- UDP-N-acetylglucosamine + Undecaprenylphosphate <-> UMP + Undecaprenyl diphospho N-acetyl-glucosamine in the cytosol. UDP-N-acetyl-D-glucosamine:undecaprenyl-phosphate N-acetyl-D-glucosamine phosphotransferase (EC 2.7.8.33), encoded by LS483403_1_254.

Escherichia coli serotype O:183/Shigella boydii serotype O:10 O antigen biosynthesis
- UDP-N-acetylglucosamine + Undecaprenylphosphate <-> UMP + Undecaprenyl diphospho N-acetyl-glucosamine in the cytosol. UDP-N-acetyl-D-glucosamine:undecaprenyl-phosphate N-acetyl-D-glucosamine phosphotransferase (EC 2.7.8.33), encoded by LS483403_1_254.

Escherichia coli serotype O:21/Salmonella enterica serotype O:38 O antigen biosynthesis
- UDP-N-acetylglucosamine + Undecaprenylphosphate <-> UMP + Undecaprenyl diphospho N-acetyl-glucosamine in the cytosol. UDP-N-acetyl-D-glucosamine:undecaprenyl-phosphate N-acetyl-D-glucosamine phosphotransferase (EC 2.7.8.33), encoded by LS483403_1_254.

Salmonella enterica serotype O:39 O antigen biosynthesis
- UDP-N-acetylglucosamine + Undecaprenylphosphate <-> UMP + Undecaprenyl diphospho N-acetyl-glucosamine in the cytosol. UDP-N-acetyl-D-glucosamine:undecaprenyl-phosphate N-acetyl-D-glucosamine phosphotransferase (EC 2.7.8.33), encoded by LS483403_1_254.

Escherichia coli serotype O:1B/Salmonella enterica serotype O:42 O antigen biosynthesis
- UDP-N-acetylglucosamine + Undecaprenylphosphate <-> UMP + Undecaprenyl diphospho N-acetyl-glucosamine in the cytosol. UDP-N-acetyl-D-glucosamine:undecaprenyl-phosphate N-acetyl-D-glucosamine phosphotransferase (EC 2.7.8.33), encoded by LS483403_1_254.

Escherichia coli serotype O:71/Salmonella enterica serotype O:28ac O antigen biosynthesis
- UDP-N-acetylglucosamine + Undecaprenylphosphate <-> UMP + Undecaprenyl diphospho N-acetyl-glucosamine in the cytosol. UDP-N-acetyl-D-glucosamine:undecaprenyl-phosphate N-acetyl-D-glucosamine phosphotransferase (EC 2.7.8.33), encoded by LS483403_1_254.

Escherichia coli serotype O:51/Salmonella enterica serotype O:57 O antigen biosynthesis
- UDP-N-acetylglucosamine + Undecaprenylphosphate <-> UMP + Undecaprenyl diphospho N-acetyl-glucosamine in the cytosol. UDP-N-acetyl-D-glucosamine:undecaprenyl-phosphate N-acetyl-D-glucosamine phosphotransferase (EC 2.7.8.33), encoded by LS483403_1_254.

Escherichia coli serotype O:177 O antigen biosynthesis
- UDP-N-acetylglucosamine + Undecaprenylphosphate <-> UMP + Undecaprenyl diphospho N-acetyl-glucosamine in the cytosol. UDP-N-acetyl-D-glucosamine:undecaprenyl-phosphate N-acetyl-D-glucosamine phosphotransferase (EC 2.7.8.33), encoded by LS483403_1_254.

Escherichia coli serotype O:9 O antigen biosynthesis
- UDP-N-acetylglucosamine + Undecaprenylphosphate <-> UMP + Undecaprenyl diphospho N-acetyl-glucosamine in the cytosol. UDP-N-acetyl-D-glucosamine:undecaprenyl-phosphate N-acetyl-D-glucosamine phosphotransferase (EC 2.7.8.33), encoded by LS483403_1_254.

Escherichia coli serotype O:2 O antigen biosynthesis
- UDP-N-acetylglucosamine + Undecaprenylphosphate <-> UMP + Undecaprenyl diphospho N-acetyl-glucosamine in the cytosol. UDP-N-acetyl-D-glucosamine:undecaprenyl-phosphate N-acetyl-D-glucosamine phosphotransferase (EC 2.7.8.33), encoded by LS483403_1_254.

Escherichia coli serotype O:50 O antigen biosynthesis
- UDP-N-acetylglucosamine + Undecaprenylphosphate <-> UMP + Undecaprenyl diphospho N-acetyl-glucosamine in the cytosol. UDP-N-acetyl-D-glucosamine:undecaprenyl-phosphate N-acetyl-D-glucosamine phosphotransferase (EC 2.7.8.33), encoded by LS483403_1_254.

Escherichia coli serotype O:149/Shigella boydii serotype O1 O antigen biosynthesis
- UDP-N-acetylglucosamine + Undecaprenylphosphate <-> UMP + Undecaprenyl diphospho N-acetyl-glucosamine in the cytosol. UDP-N-acetyl-D-glucosamine:undecaprenyl-phosphate N-acetyl-D-glucosamine phosphotransferase (EC 2.7.8.33), encoded by LS483403_1_254.

Escherichia coli serotype O:52 O antigen biosynthesis
- UDP-N-acetylglucosamine + Undecaprenylphosphate <-> UMP + Undecaprenyl diphospho N-acetyl-glucosamine in the cytosol. UDP-N-acetyl-D-glucosamine:undecaprenyl-phosphate N-acetyl-D-glucosamine phosphotransferase (EC 2.7.8.33), encoded by LS483403_1_254.

Escherichia coli serotype O:49 O antigen biosynthesis
- UDP-N-acetylglucosamine + Undecaprenylphosphate <-> UMP + Undecaprenyl diphospho N-acetyl-glucosamine in the cytosol. UDP-N-acetyl-D-glucosamine:undecaprenyl-phosphate N-acetyl-D-glucosamine phosphotransferase (EC 2.7.8.33), encoded by LS483403_1_254.

H. pylori 26695 O-antigen biosynthesis
- UDP-N-acetylglucosamine + Undecaprenylphosphate <-> UMP + Undecaprenyl diphospho N-acetyl-glucosamine in the cytosol. UDP-N-acetyl-D-glucosamine:undecaprenyl-phosphate N-acetyl-D-glucosamine phosphotransferase (EC 2.7.8.33), encoded by LS483403_1_254.

D-galactarate degradation I
- ATP + Glycerate -> H+ + ADP + 2-Phospho-D-glycerate in the cytosol. ATP:(R)-glycerate 2-phosphotransferase (EC 2.7.1.165), encoded by LS483403_1_1136.

D-glucarate degradation I
- ATP + Glycerate -> H+ + ADP + 2-Phospho-D-glycerate in the cytosol. ATP:(R)-glycerate 2-phosphotransferase (EC 2.7.1.165), encoded by LS483403_1_1136.

2-O-alpha-mannosyl-D-glycerate degradation
- ATP + Glycerate -> H+ + ADP + 2-Phospho-D-glycerate in the cytosol. ATP:(R)-glycerate 2-phosphotransferase (EC 2.7.1.165), encoded by LS483403_1_1136.

creatinine degradation III
- H+ + Acetyl-CoA + Malonyl-acyl-carrierprotein- -> CO2 + CoA + Acetoacetyl-ACP in the cytosol. beta-ketoacyl-ACP synthase (2) (EC 2.3.1.180), encoded by LS483403_1_282.

CMP-pseudaminate biosynthesis
- H2O + TTP -> PPi + 2 H+ + dTMP in the cytosol. Nucleoside triphosphate pyrophosphorylase (dttp) (EC 3.6.1.55), encoded by LS483403_1_608.

8-oxo-(d)GTP detoxification I
- H2O + TTP -> PPi + 2 H+ + dTMP in the cytosol. Nucleoside triphosphate pyrophosphorylase (dttp) (EC 3.6.1.55), encoded by LS483403_1_608.

acetoin degradation
- NAD + CoA + ACTN -> H+ + NADH + Acetyl-CoA + Acetaldehyde in the cytosol. acetyl-CoA:acetoin O-acetyltransferase (EC 2.3.1.190), encoded by LS483403_1_756 and LS483403_1_757.

L-malate degradation I
- H+ + L-Malate -> CO2 + L-Lactate in the cytosol. malolactic enzyme (EC 4.1.1.101), encoded by LS483403_1_1577.

taurine biosynthesis II
- ATP + L-Cysteine + 4-phosphopantothenate -> PPi + 2 H+ + AMP + (R)-4'-Phosphopantothenoyl-L-cysteine in the cytosol. (R)-4'-Phosphopantothenate:L-cysteine ligase (EC 6.3.2.5), no gene assigned.

L-ascorbate biosynthesis VI (engineered pathway)
- NADP + L-Sorbosonate <-> H+ + NADPH + 2,5-diketo-D-gluconate in the cytosol. 2-dehydro-L-idonate:NADP+ 5-oxidoreductase (EC 1.1.1.346), encoded by LS483403_1_976.

peptidoglycan cross-bridge biosynthesis I (S. aureus)
- H+ + Glycyl-tRNA(Gly) + Undecaprenyl-diphospho-N-acetylmuramoyl-(N-acetylglucosamine)-L-alanyl-D-isoglutaminyl-L-lysyl-D-alanyl-D-alanine <-> tRNA(Gly) + Und-PP-MurNAc-(GlcNAc)-L-Ala-D-isoglutaminyl-L-Lys-(Gly)-D-Ala-D-Ala in the cytosol. glycyl-tRNA:undecaprenyl-diphospho-N-acetylmuramoyl-(N-acetylglucosamine)-L-alanyl-D-isoglutaminyl-L-lysyl-D-alanyl-D-alanine N6-glycyltransferase (EC 2.3.2.16), no gene assigned.

peptidoglycan cross-bridge biosynthesis III (Enterococcus faecalis)
- H+ + Glycyl-tRNA(Gly) + Undecaprenyl-diphospho-N-acetylmuramoyl-(N-acetylglucosamine)-L-alanyl-D-isoglutaminyl-L-lysyl-D-alanyl-D-alanine <-> tRNA(Gly) + Und-PP-MurNAc-(GlcNAc)-L-Ala-D-isoglutaminyl-L-Lys-(Gly)-D-Ala-D-Ala in the cytosol. glycyl-tRNA:undecaprenyl-diphospho-N-acetylmuramoyl-(N-acetylglucosamine)-L-alanyl-D-isoglutaminyl-L-lysyl-D-alanyl-D-alanine N6-glycyltransferase (EC 2.3.2.16), no gene assigned.

dimethylsulfoniopropanoate biosynthesis III (algae and phytoplankton)
- L-Methionine + 2-Oxo acid <-> H+ + 4-methylthio 2-oxobutyrate + L-Amino acid in the cytosol. L-methionine:2-oxo-acid aminotransferase (EC 2.6.1.88), encoded by LS483403_1_524.

cellulose biosynthesis
- UDP-glucose -> UDP + Cellulose in the cytosol. UDP-glucose:1,4-beta-D-glucan 4-beta-D-glucosyltransferase (EC 2.4.1.12), encoded by LS483403_1_313.

PWY-8120
- H+ + NADPH + 3-Oxopropanoate -> NADP + Hydracrylic acid in the cytosol. 3-hydroxypropionate:NADP+ oxidoreductase (EC 1.1.1.298), encoded by LS483403_1_730.

uracil degradation III
- H+ + NADPH + 3-Oxopropanoate -> NADP + Hydracrylic acid in the cytosol. 3-hydroxypropionate:NADP+ oxidoreductase (EC 1.1.1.298), encoded by LS483403_1_730.

NADH repair (prokaryotes)
- ADP + (6S)-6-beta-Hydroxy-1,4,5,6-tetrahydronicotinamide-adenine dinucleotide 2'-phosphate -> Phosphate + 3 H+ + AMP + NADPH in the cytosol. ADP-dependent NAD(P)H-hydrate dehydratase (EC 4.2.1.136), encoded by LS483403_1_468.
- ADP + (6S)-6-beta-Hydroxy-1,4,5,6-tetrahydronicotinamide-adenine dinucleotide -> Phosphate + 2 H+ + NADH + AMP in the cytosol. ADP-dependent NAD(P)H-hydrate dehydratase (EC 4.2.1.136), encoded by LS483403_1_468.

NADPH repair (prokaryotes)
- ADP + (6S)-6-beta-Hydroxy-1,4,5,6-tetrahydronicotinamide-adenine dinucleotide 2'-phosphate -> Phosphate + 3 H+ + AMP + NADPH in the cytosol. ADP-dependent NAD(P)H-hydrate dehydratase (EC 4.2.1.136), encoded by LS483403_1_468.
- ADP + (6S)-6-beta-Hydroxy-1,4,5,6-tetrahydronicotinamide-adenine dinucleotide -> Phosphate + 2 H+ + NADH + AMP in the cytosol. ADP-dependent NAD(P)H-hydrate dehydratase (EC 4.2.1.136), encoded by LS483403_1_468.

molybdopterin biosynthesis
- L-Cysteine + a [ThiI sulfur-carrier protein]-L-cysteine -> L-Alanine + a ThiI persulfide in the cytosol. RXN-9787 (EC 2.8.1.7), encoded by LS483403_1_1035 or LS483403_1_257 or LS483403_1_723.
- 2 Reducedferredoxin + a ThiI persulfide + Adenylated-ThiS-Proteins -> AMP + 2 Oxidizedferredoxin + a [ThiI sulfur-carrier protein]-L-cysteine + C-terminal Gly-NH-CH(2)-C(O)SH residue in the cytosol. RXN-9788 (EC 2.8.1.7), encoded by LS483403_1_1035 or LS483403_1_257 or LS483403_1_723.

[2Fe-2S] iron-sulfur cluster biosynthesis
- L-Cysteine + a [ThiI sulfur-carrier protein]-L-cysteine -> L-Alanine + a ThiI persulfide in the cytosol. RXN-9787 (EC 2.8.1.7), encoded by LS483403_1_1035 or LS483403_1_257 or LS483403_1_723.
- 2 Reducedferredoxin + a ThiI persulfide + Adenylated-ThiS-Proteins -> AMP + 2 Oxidizedferredoxin + a [ThiI sulfur-carrier protein]-L-cysteine + C-terminal Gly-NH-CH(2)-C(O)SH residue in the cytosol. RXN-9788 (EC 2.8.1.7), encoded by LS483403_1_1035 or LS483403_1_257 or LS483403_1_723.

tRNA-uridine 2-thiolation and selenation (bacteria)
- L-Cysteine + a [ThiI sulfur-carrier protein]-L-cysteine -> L-Alanine + a ThiI persulfide in the cytosol. RXN-9787 (EC 2.8.1.7), encoded by LS483403_1_1035 or LS483403_1_257 or LS483403_1_723.
- 2 Reducedferredoxin + a ThiI persulfide + Adenylated-ThiS-Proteins -> AMP + 2 Oxidizedferredoxin + a [ThiI sulfur-carrier protein]-L-cysteine + C-terminal Gly-NH-CH(2)-C(O)SH residue in the cytosol. RXN-9788 (EC 2.8.1.7), encoded by LS483403_1_1035 or LS483403_1_257 or LS483403_1_723.

bis(guanylyl molybdopterin) cofactor sulfurylation
- L-Cysteine + a [ThiI sulfur-carrier protein]-L-cysteine -> L-Alanine + a ThiI persulfide in the cytosol. RXN-9787 (EC 2.8.1.7), encoded by LS483403_1_1035 or LS483403_1_257 or LS483403_1_723.
- 2 Reducedferredoxin + a ThiI persulfide + Adenylated-ThiS-Proteins -> AMP + 2 Oxidizedferredoxin + a [ThiI sulfur-carrier protein]-L-cysteine + C-terminal Gly-NH-CH(2)-C(O)SH residue in the cytosol. RXN-9788 (EC 2.8.1.7), encoded by LS483403_1_1035 or LS483403_1_257 or LS483403_1_723.

cytidylyl molybdenum cofactor sulfurylation
- L-Cysteine + a [ThiI sulfur-carrier protein]-L-cysteine -> L-Alanine + a ThiI persulfide in the cytosol. RXN-9787 (EC 2.8.1.7), encoded by LS483403_1_1035 or LS483403_1_257 or LS483403_1_723.
- 2 Reducedferredoxin + a ThiI persulfide + Adenylated-ThiS-Proteins -> AMP + 2 Oxidizedferredoxin + a [ThiI sulfur-carrier protein]-L-cysteine + C-terminal Gly-NH-CH(2)-C(O)SH residue in the cytosol. RXN-9788 (EC 2.8.1.7), encoded by LS483403_1_1035 or LS483403_1_257 or LS483403_1_723.

L-alanine biosynthesis III
- L-Cysteine + a [ThiI sulfur-carrier protein]-L-cysteine -> L-Alanine + a ThiI persulfide in the cytosol. RXN-9787 (EC 2.8.1.7), encoded by LS483403_1_1035 or LS483403_1_257 or LS483403_1_723.
- 2 Reducedferredoxin + a ThiI persulfide + Adenylated-ThiS-Proteins -> AMP + 2 Oxidizedferredoxin + a [ThiI sulfur-carrier protein]-L-cysteine + C-terminal Gly-NH-CH(2)-C(O)SH residue in the cytosol. RXN-9788 (EC 2.8.1.7), encoded by LS483403_1_1035 or LS483403_1_257 or LS483403_1_723.

PWY-8431
- H2O + 2-iminiopropanoate -> Pyruvate + NH3 in the cytosol. 2-iminopropanoate deaminase (EC 3.5.99.10), no gene assigned.

D-serine degradation
- H2O + 2-iminiopropanoate -> Pyruvate + NH3 in the cytosol. 2-iminopropanoate deaminase (EC 3.5.99.10), no gene assigned.

L-tryptophan degradation II (via pyruvate)
- H2O + 2-iminiopropanoate -> Pyruvate + NH3 in the cytosol. 2-iminopropanoate deaminase (EC 3.5.99.10), no gene assigned.

(1,4)-beta-D-xylan degradation
- 9 H2O + Xylan-b-1-4-e0 -> 10 Xylose in the extracellular space. Extracellular xylooligosaccharide degradation (EC 3.2.1.37), encoded by LS483403_1_154 or LS483403_1_173 or LS483403_1_176 or LS483403_1_733 or LS483403_1_914.